One subsystem of ecore (jotech/gapseq), a genome-scale metabolic model of an organism or community that the file does not name: 3 reactions and 1 gene.
The model file names no subsystems; reactions are grouped by the subsystem or pathway that their identifiers have in BiGG, VMH, KEGG or MetaCyc, so a group may be only a fragment of its pathway.

- ATP + L-Glutamate + NH3 => ADP + Phosphate + H+ + L-Glutamine in the cytosol. L-Glutamate:ammonia ligase (ADP-forming) (EC 6.3.1.2), encoded by sp_P0A9C5_GLN1B_ECOLI.
- ATP + NH3 + Undecaprenyl-diphospho-N-acetylmuramoyl-(N-acetylglucosamine)-L-alanyl-D-glutamyl-L-lysyl-D-alanyl-D-alanine => ADP + Phosphate + H+ + Undecaprenyl-diphospho-N-acetylmuramoyl-(N-acetylglucosamine)-L-alanyl-D-glutaminyl-L-lysyl-D-alanyl-D-alanine in the cytosol. glutamine synthetase, putative (EC 6.3.1.2), encoded by sp_P0A9C5_GLN1B_ECOLI.
- ATP + NH3 + Undecaprenyl-diphospho-N-acetylmuramoyl--N-acetylglucosamine-L-ala-D-glu-meso-2-6-diaminopimeloyl-D-ala-D-ala => ADP + Phosphate + H+ + Undecaprenyl-diphospho-N-acetylmuramoyl-(N-acetylglucosamine)-L-alanyl-D-glutaminyl-meso-2,6-diaminopimeloyl-D-alanyl-D-alanine in the cytosol. glutamine synthetase, putative (EC 6.3.1.2), encoded by sp_P0A9C5_GLN1B_ECOLI.

Subsystem: L-glutamine biosynthesis I